A KEGG organism pathway
Organism: Rubellicoccus peritrichatus (Prokaryotes > Bacteria > Verrucomicrobiota > Rubellicoccus) (part 2 of 6)
Genes are placed on KEGG's reference pathway by orthology. The organism may not use every step.

Reaction sequence 8
Step 6: D-Glyceraldehyde 3-phosphate <=> 3-Phospho-D-glyceroyl phosphate. D-Glyceraldehyde 3-phosphate + Orthophosphate + NAD+ <=> 3-Phospho-D-glyceroyl phosphate + NADH + H+ (R01061, EC 1.2.1.12). Catalysed by glyceraldehyde 3-phosphate dehydrogenase (phosphorylating): gap (RZN69_16055).
Step 7: 3-Phospho-D-glyceroyl phosphate <=> 3-Phospho-D-glycerate. ATP + 3-Phospho-D-glycerate <=> ADP + 3-Phospho-D-glyceroyl phosphate (R01512, EC 2.7.2.3). Catalysed by phosphoglycerate kinase: RZN69_12180.
Step 8: 3-Phospho-D-glycerate <=> 2-Phospho-D-glycerate. 2-Phospho-D-glycerate <=> 3-Phospho-D-glycerate (R01518, EC 5.4.2.11). Catalysed by 2,3-bisphosphoglycerate-dependent phosphoglycerate mutase: gpmA (RZN69_05235); 2,3-bisphosphoglycerate-dependent phosphoglycerate mutase: RZN69_07750.
Step 9: 2-Phospho-D-glycerate <=> Phosphoenolpyruvate. 2-Phospho-D-glycerate <=> Phosphoenolpyruvate + H2O (R00658, EC 4.2.1.11). Catalysed by enolase 1/2/3: eno (RZN69_04075).
Step 10: Phosphoenolpyruvate <=> Pyruvate. ATP + Pyruvate <=> ADP + Phosphoenolpyruvate (R00200, EC 2.7.1.40). Catalysed by pyruvate kinase: pyk (RZN69_11965).

Reaction sequence 9
Step 1: ADP <=> dADP. dADP + Thioredoxin disulfide + H2O <=> Thioredoxin + ADP (R02017, EC 1.17.4.1). Catalysed by ribonucleoside-diphosphate reductase alpha chain: RZN69_07850; ribonucleoside-diphosphate reductase beta chain: RZN69_06850.
Step 2: dADP <=> dATP. ATP + dADP <=> ADP + dATP (R01137, EC 2.7.4.6). Catalysed by nucleoside-diphosphate kinase: ndk (RZN69_04020).
Step 3: New starting compound: GDP <=> dGDP. dGDP + Thioredoxin disulfide + H2O <=> GDP + Thioredoxin (R02019, EC 1.17.4.1). Catalysed by ribonucleoside-diphosphate reductase alpha chain: RZN69_07850; ribonucleoside-diphosphate reductase beta chain: RZN69_06850.
Step 4: dGDP <=> dGTP. ATP + dGDP <=> ADP + dGTP (R01857, EC 2.7.4.6). Catalysed by nucleoside-diphosphate kinase: ndk.
Step 5: New starting compound: CDP <=> dCDP. dCDP + Thioredoxin disulfide + H2O <=> Thioredoxin + CDP (R02024, EC 1.17.4.1). Catalysed by ribonucleoside-diphosphate reductase alpha chain: RZN69_07850; ribonucleoside-diphosphate reductase beta chain: RZN69_06850.
Step 6: dCDP <=> dCTP. ATP + dCDP <=> ADP + dCTP (R02326, EC 2.7.4.6). Catalysed by nucleoside-diphosphate kinase: ndk.
Step 7: New starting compound: UDP <=> dUDP. dUDP + Thioredoxin disulfide + H2O <=> Thioredoxin + UDP (R02018, EC 1.17.4.1). Catalysed by ribonucleoside-diphosphate reductase alpha chain: RZN69_07850; ribonucleoside-diphosphate reductase beta chain: RZN69_06850.
Step 8: dUDP <=> dUTP. ATP + dUDP <=> ADP + dUTP (R02331, EC 2.7.4.6). Catalysed by nucleoside-diphosphate kinase: ndk.

Reaction sequence 10
Step 1: GTP <=> Formamidopyrimidine nucleoside triphosphate. Reaction R00428 (folE2), as in step 1 of reaction sequence 3.
Step 2: Formamidopyrimidine nucleoside triphosphate <=> 2,5-Diaminopyrimidine nucleoside triphosphate. Reaction R05046 (folE2), as in step 2 of reaction sequence 3.
Step 3: 2,5-Diaminopyrimidine nucleoside triphosphate <=> 2,5-Diamino-6-(5'-triphosphoryl-3',4'-trihydroxy-2'-oxopentyl)-amino-4-oxopyrimidine. Reaction R05048 (folE2), as in step 3 of reaction sequence 3.
Step 4: 2,5-Diamino-6-(5'-triphosphoryl-3',4'-trihydroxy-2'-oxopentyl)-amino-4-oxopyrimidine <=> 7,8-Dihydroneopterin 3'-triphosphate. Reaction R04639 (folE2), as in step 4 of reaction sequence 3.
Step 5: 7,8-Dihydroneopterin 3'-triphosphate <=> 6-Carboxy-5,6,7,8-tetrahydropterin. 7,8-Dihydroneopterin 3'-triphosphate + H2O <=> 6-Carboxy-5,6,7,8-tetrahydropterin + Acetaldehyde + Triphosphate (R09959, EC 4.1.2.50). Catalysed by 6-pyruvoyltetrahydropterin/6-carboxytetrahydropterin synthase: RZN69_05630.
Step 6: 6-Carboxy-5,6,7,8-tetrahydropterin <=> 7-Carboxy-7-carbaguanine. 6-Carboxy-5,6,7,8-tetrahydropterin <=> 7-Carboxy-7-carbaguanine + Ammonia (R10002, EC 4.3.99.3). Catalysed by 7-carboxy-7-deazaguanine synthase: RZN69_05625.
Step 7: 7-Carboxy-7-carbaguanine <=> 7-Cyano-7-carbaguanine. 2 ATP + Ammonia + 7-Carboxy-7-carbaguanine <=> 2 AMP + 2 Diphosphate + 7-Cyano-7-carbaguanine (R09978, EC 6.3.4.20). Catalysed by 7-cyano-7-deazaguanine synthase: queC (RZN69_05635).
Step 8: 7-Cyano-7-carbaguanine <=> 7-Aminomethyl-7-carbaguanine. 7-Aminomethyl-7-carbaguanine + 2 NADP+ <=> 7-Cyano-7-carbaguanine + 2 NADPH + 2 H+ (R07605, EC 1.7.1.13). Catalysed by 7-cyano-7-deazaguanine reductase: queF (RZN69_07540).

Reaction sequence 11
Step 1: Chorismate <=> Anthranilate. Chorismate + Ammonia <=> Anthranilate + Pyruvate + H2O (R00985, EC 4.1.3.27). Catalysed by anthranilate synthase component I: trpE (RZN69_02745); anthranilate synthase component II: RZN69_02605. Alternatively: Chorismate + L-Glutamine <=> Anthranilate + Pyruvate + L-Glutamate (R00986, EC 4.1.3.27). Catalysed by anthranilate synthase component I: trpE; anthranilate synthase component II: RZN69_02605.
Step 2: Anthranilate <=> N-(5-Phospho-D-ribosyl)anthranilate. N-(5-Phospho-D-ribosyl)anthranilate + Diphosphate <=> Anthranilate + 5-Phospho-alpha-D-ribose 1-diphosphate (R01073, EC 2.4.2.18). Catalysed by anthranilate phosphoribosyltransferase: trpD (RZN69_14450).
Step 3: N-(5-Phospho-D-ribosyl)anthranilate <=> 1-(2-Carboxyphenylamino)-1-deoxy-D-ribulose 5-phosphate (R03509, EC 5.3.1.24). Catalysed by phosphoribosylanthranilate isomerase: RZN69_05180, RZN69_21140.
Step 4: 1-(2-Carboxyphenylamino)-1-deoxy-D-ribulose 5-phosphate <=> Indoleglycerol phosphate. 1-(2-Carboxyphenylamino)-1-deoxy-D-ribulose 5-phosphate <=> Indoleglycerol phosphate + CO2 + H2O (R03508, EC 4.1.1.48). Catalysed by indole-3-glycerol phosphate synthase: trpC (RZN69_16095).
Step 5: Indoleglycerol phosphate <=> L-Tryptophan. L-Serine + Indoleglycerol phosphate <=> L-Tryptophan + D-Glyceraldehyde 3-phosphate + H2O (R02722, EC 4.2.1.20). Catalysed by tryptophan synthase alpha chain: trpA (RZN69_03315); tryptophan synthase beta chain: trpB (RZN69_00675).

Reaction sequence 12 (genes listed for only part of it)
Step 1: Geranylgeranyl diphosphate <=> Prephytoene diphosphate. 2 Geranylgeranyl diphosphate <=> Diphosphate + Prephytoene diphosphate (R02065, EC 2.5.1.32). Catalysed by 15-cis-phytoene synthase: RZN69_20740.
Step 2: Prephytoene diphosphate <=> 15-cis-Phytoene. Prephytoene diphosphate <=> Diphosphate + 15-cis-Phytoene (R04218, EC 2.5.1.32). Catalysed by 15-cis-phytoene synthase: RZN69_20740.
Step 3: 15-cis-Phytoene <=> 15,9'-dicis-Phytofluene. Reaction R09653. No gene is listed for this step.
Step 4: 15,9'-dicis-Phytofluene <=> 9,15,9'-tricis-zeta-Carotene. Reaction R09654. No gene is listed for this step.
Step 5: 9,15,9'-tricis-zeta-Carotene <=> 9,9'-dicis-zeta-Carotene. Reaction R09655. No gene is listed for this step.
Step 6: 9,9'-dicis-zeta-Carotene <=> 7,9,9'-tricis-Neurosporene. Reaction R09656. No gene is listed for this step.
Step 7: 7,9,9'-tricis-Neurosporene <=> 7,9,7',9'-tetracis-Lycopene. Reaction R09658. No gene is listed for this step.
Step 8: 7,9,7',9'-tetracis-Lycopene <=> Lycopene. Reaction R07512. No gene is listed for this step.
Step 9: From the product of step 2: 15-cis-Phytoene <=> all-trans-Phytofluene. 15-cis-Phytoene + Acceptor <=> all-trans-Phytofluene + Reduced acceptor (R09692, EC 1.3.99.28, 1.3.99.29, 1.3.99.31). Catalysed by phytoene desaturase: RZN69_03275.
Step 10: all-trans-Phytofluene <=> all-trans-zeta-Carotene. all-trans-Phytofluene + Acceptor <=> all-trans-zeta-Carotene + Reduced acceptor (R04787, EC 1.3.99.28, 1.3.99.29, 1.3.99.31). Catalysed by phytoene desaturase: RZN69_03275.
Step 11: all-trans-zeta-Carotene <=> all-trans-Neurosporene. all-trans-zeta-Carotene + Reduced acceptor + Oxygen <=> all-trans-Neurosporene + 2 H2O + Acceptor (R04798, EC 1.3.99.26, 1.3.99.28, 1.3.99.31). Catalysed by phytoene desaturase: RZN69_03275.
Step 12: all-trans-Neurosporene <=> Lycopene. all-trans-Neurosporene + Reduced acceptor + Oxygen <=> Lycopene + Acceptor + 2 H2O (R04800, EC 1.3.99.26, 1.3.99.31). Catalysed by phytoene desaturase: RZN69_03275.

Reaction sequence 13
Step 1: L-Glutamate <=> N-Acetyl-L-glutamate. Acetyl-CoA + L-Glutamate <=> CoA + N-Acetyl-L-glutamate (R00259, EC 2.3.1.1). Catalysed by glutamate N-acetyltransferase / amino-acid N-acetyltransferase: argJ (RZN69_03235); amino-acid N-acetyltransferase: argA (RZN69_09125); N-acetylglutamate synthase: RZN69_21145.
Step 2: N-Acetyl-L-glutamate <=> N-Acetyl-L-glutamate 5-phosphate. ATP + N-Acetyl-L-glutamate <=> ADP + N-Acetyl-L-glutamate 5-phosphate (R02649, EC 2.7.2.8). Catalysed by acetylglutamate kinase: argB (RZN69_03230).
Step 3: N-Acetyl-L-glutamate 5-phosphate <=> N-Acetyl-L-glutamate 5-semialdehyde. N-Acetyl-L-glutamate 5-semialdehyde + Orthophosphate + NADP+ <=> N-Acetyl-L-glutamate 5-phosphate + NADPH + H+ (R03443, EC 1.2.1.38). Catalysed by N-acetyl-gamma-glutamyl-phosphate reductase: argC (RZN69_03240).
Step 4: N-Acetyl-L-glutamate 5-semialdehyde <=> N-Acetylornithine. N-Acetylornithine + 2-Oxoglutarate <=> N-Acetyl-L-glutamate 5-semialdehyde + L-Glutamate (R02283, EC 2.6.1.11). Catalysed by acetylornithine/N-succinyldiaminopimelate aminotransferase: RZN69_03225.
Step 5: N-Acetylornithine <=> L-Ornithine. N-Acetylornithine + L-Glutamate <=> L-Ornithine + N-Acetyl-L-glutamate (R02282, EC 2.3.1.35). Catalysed by glutamate N-acetyltransferase / amino-acid N-acetyltransferase: argJ.

Reaction sequence 14
Step 1: IMP <=> Xanthosine 5'-phosphate. IMP + NAD+ + H2O <=> Xanthosine 5'-phosphate + NADH + H+ (R01130, EC 1.1.1.205). Catalysed by IMP dehydrogenase: RZN69_04310.
Step 2: Xanthosine 5'-phosphate <=> GMP. ATP + Xanthosine 5'-phosphate + Ammonia <=> AMP + Diphosphate + GMP (R01230, EC 6.3.5.2). Catalysed by GMP synthase (glutamine-hydrolysing): guaA (RZN69_10475). Alternatively: ATP + Xanthosine 5'-phosphate + L-Glutamine + H2O <=> AMP + Diphosphate + GMP + L-Glutamate (R01231, EC 6.3.5.2). Catalysed by GMP synthase (glutamine-hydrolysing): guaA.
Step 3: GMP <=> GDP. ATP + GMP <=> ADP + GDP (R00332, EC 2.7.4.8). Catalysed by guanylate kinase: gmk (RZN69_09005).
Step 4: GDP <=> GTP. ATP + GDP <=> ADP + GTP (R00330, EC 2.7.4.6). Catalysed by nucleoside-diphosphate kinase: ndk.

Reaction sequence 15
Step 1: Sedoheptulose 7-phosphate <=> D-glycero-beta-D-manno-Heptose 7-phosphate (R05645, EC 5.3.1.28). Catalysed by D-sedoheptulose 7-phosphate isomerase: gmhA (RZN69_07365).
Step 2: D-glycero-beta-D-manno-Heptose 7-phosphate <=> D-glycero-beta-D-manno-Heptose 1,7-bisphosphate. ATP + D-glycero-beta-D-manno-Heptose 7-phosphate <=> ADP + D-glycero-beta-D-manno-Heptose 1,7-bisphosphate (R05646, EC 2.7.1.167). Catalysed by D-glycero-beta-D-manno-heptose-7-phosphate kinase: RZN69_07370.
Step 3: D-glycero-beta-D-manno-Heptose 1,7-bisphosphate <=> D-glycero-beta-D-manno-Heptose 1-phosphate. D-glycero-beta-D-manno-Heptose 1,7-bisphosphate + H2O <=> D-glycero-beta-D-manno-Heptose 1-phosphate + Orthophosphate (R05647, EC 3.1.3.82). Catalysed by D-glycero-D-manno-heptose 1,7-bisphosphate phosphatase: RZN69_05905.
Step 4: D-glycero-beta-D-manno-Heptose 1-phosphate <=> ADP-D-glycero-beta-D-manno-heptose. ATP + D-glycero-beta-D-manno-Heptose 1-phosphate <=> Diphosphate + ADP-D-glycero-beta-D-manno-heptose (R05644, EC 2.7.7.70). Catalysed by D-glycero-beta-D-manno-heptose 1-phosphate adenylyltransferase: RZN69_00060.
Step 5: ADP-D-glycero-beta-D-manno-heptose <=> ADP-L-glycero-beta-D-manno-heptose (R05176, EC 5.1.3.20). Catalysed by ADP-L-glycero-D-manno-heptose 6-epimerase: rfaD (RZN69_09325).

Reaction sequence 16
Step 1: L-Aspartate <=> Iminoaspartate. L-Aspartate + Oxygen <=> Iminoaspartate + Hydrogen peroxide (R00481, EC 1.4.3.16). Catalysed by L-aspartate oxidase: nadB (RZN69_05425).
Step 2: Iminoaspartate <=> Quinolinate. Quinolinate + 2 H2O + Orthophosphate <=> Iminoaspartate + Glycerone phosphate (R04292, EC 2.5.1.72). Catalysed by quinolinate synthase: nadA (RZN69_17085).
Step 3: Quinolinate <=> Nicotinate D-ribonucleotide. Nicotinate D-ribonucleotide + Diphosphate + CO2 <=> Quinolinate + 5-Phospho-alpha-D-ribose 1-diphosphate (R03348, EC 2.4.2.19). Catalysed by nicotinate-nucleotide pyrophosphorylase (carboxylating): nadC (RZN69_21525).
Step 4: Nicotinate D-ribonucleotide <=> Deamino-NAD+. ATP + Nicotinate D-ribonucleotide <=> Diphosphate + Deamino-NAD+ (R03005, EC 2.7.7.18). Catalysed by nicotinate-nucleotide adenylyltransferase: nadD (RZN69_22065).
Step 5: Deamino-NAD+ <=> NAD+. ATP + Deamino-NAD+ + L-Glutamine + H2O <=> AMP + Diphosphate + NAD+ + L-Glutamate (R00257, EC 6.3.5.1). Catalysed by NAD+ synthase (glutamine-hydrolysing): RZN69_15150.

Reaction sequence 17
Step 1: L-Valine <=> 3-Methyl-2-oxobutanoic acid. Reaction R01214 (ilvE), as in step 5 of reaction sequence 5.
Step 2: 3-Methyl-2-oxobutanoic acid <=> 2-Dehydropantoate. 5,10-Methylenetetrahydrofolate + 3-Methyl-2-oxobutanoic acid + H2O <=> Tetrahydrofolate + 2-Dehydropantoate (R01226, EC 2.1.2.11). Catalysed by 3-methyl-2-oxobutanoate hydroxymethyltransferase: panB (RZN69_10255), RZN69_18395.
Step 3: 2-Dehydropantoate <=> (R)-Pantoate. (R)-Pantoate + NADP+ <=> 2-Dehydropantoate + NADPH + H+ (R02472, EC 1.1.1.169). Catalysed by 2-dehydropantoate 2-reductase: RZN69_09530.
Step 4: New starting compound: L-Aspartate <=> beta-Alanine. L-Aspartate <=> beta-Alanine + CO2 (R00489, EC 4.1.1.11, 4.1.1.15). Catalysed by aspartate 1-decarboxylase: RZN69_05875; glutamate decarboxylase: RZN69_10155.
Step 5: (R)-Pantoate + beta-Alanine <=> Pantothenate. ATP + (R)-Pantoate + beta-Alanine <=> AMP + Diphosphate + Pantothenate (R02473, EC 6.3.2.1). Catalysed by pantoate--beta-alanine ligase: panC (RZN69_05420).

Reaction sequence 18
Step 1: Pantothenate <=> D-4'-Phosphopantothenate. ATP + Pantothenate <=> ADP + D-4'-Phosphopantothenate (R03018, EC 2.7.1.33). Catalysed by type III pantothenate kinase: RZN69_14705.
Step 2: D-4'-Phosphopantothenate <=> (R)-4'-Phosphopantothenoyl-L-cysteine. CTP + D-4'-Phosphopantothenate + L-Cysteine <=> CMP + Diphosphate + (R)-4'-Phosphopantothenoyl-L-cysteine (R04231, EC 6.3.2.5). Catalysed by phosphopantothenoylcysteine decarboxylase / phosphopantothenate---cysteine ligase: RZN69_10510.
Step 3: (R)-4'-Phosphopantothenoyl-L-cysteine <=> Pantetheine 4'-phosphate. (R)-4'-Phosphopantothenoyl-L-cysteine <=> Pantetheine 4'-phosphate + CO2 (R03269, EC 4.1.1.36). Catalysed by phosphopantothenoylcysteine decarboxylase: RZN69_21975; phosphopantothenoylcysteine decarboxylase / phosphopantothenate---cysteine ligase: RZN69_10510.
Step 4: Pantetheine 4'-phosphate <=> Dephospho-CoA. ATP + Pantetheine 4'-phosphate <=> Diphosphate + Dephospho-CoA (R03035, EC 2.7.7.3). Catalysed by pantetheine-phosphate adenylyltransferase: coaD (RZN69_18355).
Step 5: Dephospho-CoA <=> CoA. ATP + Dephospho-CoA <=> ADP + CoA (R00130, EC 2.7.1.24). Catalysed by dephospho-CoA kinase: coaE (RZN69_07730).

Reaction sequence 19
Step 1: Pimeloyl-[acyl-carrier protein] <=> 8-Amino-7-oxononanoate. Pimeloyl-[acyl-carrier protein] + L-Alanine <=> 8-Amino-7-oxononanoate + Acyl-carrier protein + CO2 (R10124, EC 2.3.1.47). Catalysed by 8-amino-7-oxononanoate synthase: RZN69_01870.
Step 2: New starting compound: Pimeloyl-CoA <=> 8-Amino-7-oxononanoate. Pimeloyl-CoA + L-Alanine <=> 8-Amino-7-oxononanoate + CoA + CO2 (R03210, EC 2.3.1.47). Catalysed by 8-amino-7-oxononanoate synthase: RZN69_01870.
Step 3: 8-Amino-7-oxononanoate <=> 7,8-Diaminononanoate. S-Adenosyl-L-methionine + 8-Amino-7-oxononanoate <=> S-Adenosyl-4-methylthio-2-oxobutanoate + 7,8-Diaminononanoate (R03231, EC 2.6.1.62). Catalysed by adenosylmethionine---8-amino-7-oxononanoate aminotransferase: bioA (RZN69_01885).
Step 4: 7,8-Diaminononanoate <=> Dethiobiotin. ATP + 7,8-Diaminononanoate + CO2 <=> ADP + Orthophosphate + Dethiobiotin (R03182, EC 6.3.3.3). Catalysed by dethiobiotin synthetase: RZN69_01875.
Step 5: Dethiobiotin <=> Biotin. Dethiobiotin + Sulfur donor + 2 S-Adenosyl-L-methionine + 2 e- + 2 H+ <=> Biotin + 2 L-Methionine + 2 5'-Deoxyadenosine (R01078, EC 2.8.1.6). Catalysed by biotin synthase: bioB (RZN69_01880).

Reaction sequence 20
Step 1: GTP <=> (8S)-3',8-Cyclo-7,8-dihydroguanosine 5'-triphosphate. GTP + S-Adenosyl-L-methionine + Reduced acceptor <=> (8S)-3',8-Cyclo-7,8-dihydroguanosine 5'-triphosphate + 5'-Deoxyadenosine + L-Methionine + Acceptor (R09394, EC 4.1.99.22). Catalysed by GTP 3',8-cyclase: moaA (RZN69_07290).
Step 2: (8S)-3',8-Cyclo-7,8-dihydroguanosine 5'-triphosphate <=> Precursor Z. (8S)-3',8-Cyclo-7,8-dihydroguanosine 5'-triphosphate + H2O <=> Precursor Z + Diphosphate (R11372, EC 4.6.1.17). Catalysed by cyclic pyranopterin monophosphate synthase: moaC (RZN69_07310).
Step 3: Precursor Z <=> Molybdopterin. Precursor Z + 2 Thiocarboxy-[sulfur-carrier protein] <=> Molybdopterin + 2 Sulfur-carrier protein (R09395, EC 2.8.1.12). Catalysed by molybdopterin synthase catalytic subunit: RZN69_07295.
Step 4: Molybdopterin <=> Adenylated molybdopterin. ATP + Molybdopterin <=> Diphosphate + Adenylated molybdopterin (R09726, EC 2.7.7.75). Catalysed by molybdopterin adenylyltransferase: mog (RZN69_14730).
Step 5: Adenylated molybdopterin <=> Molybdoenzyme molybdenum cofactor. Adenylated molybdopterin + Molybdate <=> Molybdoenzyme molybdenum cofactor + AMP + H2O (R09735, EC 2.10.1.1). Catalysed by molybdopterin molybdotransferase: RZN69_07315.

Reaction sequence 21
Step 1: Sulfate <=> Adenylyl sulfate. ATP + Sulfate <=> Diphosphate + Adenylyl sulfate (R00529, EC 2.7.7.4). Catalysed by sulfate adenylyltransferase subunit 1: RZN69_03330; sulfate adenylyltransferase subunit 2: cysD (RZN69_03335).
Step 2: Adenylyl sulfate <=> 3'-Phosphoadenylyl sulfate. ATP + Adenylyl sulfate <=> ADP + 3'-Phosphoadenylyl sulfate (R00509, EC 2.7.1.25). Catalysed by adenylylsulfate kinase: cysC (RZN69_03340).
Step 3: 3'-Phosphoadenylyl sulfate <=> Sulfite. Thioredoxin + 3'-Phosphoadenylyl sulfate <=> Thioredoxin disulfide + Sulfite + Adenosine 3',5'-bisphosphate (R02021, EC 1.8.4.8). Catalysed by phosphoadenosine phosphosulfate reductase: RZN69_08290.
Step 4: Sulfite <=> Hydrogen sulfide. Hydrogen sulfide + 3 NADP+ + 3 H2O <=> Sulfite + 3 NADPH + 3 H+ (R00858, EC 1.8.1.2). Catalysed by sulfite reductase (NADPH) flavoprotein alpha-component: RZN69_14895, RZN69_15435, RZN69_18515; sulfite reductase (NADPH) hemoprotein beta-component: cysI (RZN69_15135).

Reaction sequence 22
Step 1: Glycine + Lipoylprotein <=> [Protein]-S8-aminomethyldihydrolipoyllysine + CO2 (R03425, EC 1.4.4.2). Catalysed by glycine cleavage system P protein (glycine dehydrogenase): gcvPB (RZN69_08375); glycine cleavage system P protein (glycine dehydrogenase) subunit 1: gcvPA (RZN69_11210); glycine cleavage system P protein (glycine dehydrogenase) subunit 2: gcvPB (RZN69_11205).
Step 2: [Protein]-S8-aminomethyldihydrolipoyllysine + Tetrahydrofolate <=> Dihydrolipoylprotein + 5,10-Methylenetetrahydrofolate + Ammonia (R04125, EC 2.1.2.10). Catalysed by glycine cleavage system T protein (aminomethyltransferase): gcvT (RZN69_00745).
Step 3: Dihydrolipoylprotein <=> Lipoylprotein. Dihydrolipoylprotein + NAD+ <=> Lipoylprotein + NADH + H+ (R03815, EC 1.8.1.4). Catalysed by dihydrolipoyl dehydrogenase: lpdA.
Step 4: From the substrate of step 2: Glycine + Tetrahydrofolate <=> Ammonia + 5,10-Methylenetetrahydrofolate. Glycine + Tetrahydrofolate + NAD+ <=> 5,10-Methylenetetrahydrofolate + Ammonia + CO2 + NADH + H+ (R01221, EC 1.4.1.27). Catalysed by glycine cleavage system P protein (glycine dehydrogenase): gcvPB; glycine cleavage system P protein (glycine dehydrogenase) subunit 1: gcvPA; glycine cleavage system P protein (glycine dehydrogenase) subunit 2: gcvPB; dihydrolipoyl dehydrogenase: lpdA; glycine cleavage system T protein (aminomethyltransferase): gcvT; glycine cleavage system H protein: gcvH (RZN69_13225).

Reaction sequence 23
Step 1: 3-Methyl-2-oxobutanoic acid + Acetyl-CoA <=> alpha-Isopropylmalate. alpha-Isopropylmalate + CoA <=> Acetyl-CoA + 3-Methyl-2-oxobutanoic acid + H2O (R01213, EC 2.3.3.13). Catalysed by 2-isopropylmalate synthase: leuA (RZN69_05565), cimA (RZN69_06485).
Step 2: alpha-Isopropylmalate => (2R,3S)-3-Isopropylmalate. alpha-Isopropylmalate <=> 2-Isopropylmaleate + H2O (R03968, EC 4.2.1.33). Catalysed by 3-isopropylmalate/(R)-2-methylmalate dehydratase large subunit: leuC (RZN69_01390); 3-isopropylmalate/(R)-2-methylmalate dehydratase small subunit: leuD (RZN69_01405). Then: (2R,3S)-3-Isopropylmalate <=> 2-Isopropylmaleate + H2O (R04001, EC 4.2.1.33). Catalysed by 3-isopropylmalate/(R)-2-methylmalate dehydratase large subunit: leuC; 3-isopropylmalate/(R)-2-methylmalate dehydratase small subunit: leuD.
Step 3: (2R,3S)-3-Isopropylmalate <=> 4-Methyl-2-oxopentanoate. (2R,3S)-3-Isopropylmalate + NAD+ <=> (2S)-2-Isopropyl-3-oxosuccinate + NADH + H+ (R04426, EC 1.1.1.85). Catalysed by 3-isopropylmalate dehydrogenase: leuB (RZN69_15255). Then: 4-Methyl-2-oxopentanoate + CO2 <=> (2S)-2-Isopropyl-3-oxosuccinate (R01652). Non-enzymatic.

Reaction sequence 24 (genes listed for only part of it)
Step 1: Acetyl-CoA <=> Malonyl-CoA. ATP + Acetyl-CoA + HCO3- <=> ADP + Orthophosphate + Malonyl-CoA (R00742, EC 6.4.1.2). Catalysed by acetyl-CoA carboxylase, biotin carboxylase subunit: accC (RZN69_02325); acetyl-CoA carboxylase carboxyl transferase subunit alpha: RZN69_10020; acetyl-CoA carboxylase carboxyl transferase subunit beta: accD (RZN69_05615); acetyl-CoA carboxylase biotin carboxyl carrier protein: accB (RZN69_02330).
Step 2: Malonyl-CoA <=> Malonyl-[acyl-carrier protein]. Malonyl-CoA + Acyl-carrier protein <=> CoA + Malonyl-[acyl-carrier protein] (R01626, EC 2.3.1.39). Catalysed by [acyl-carrier-protein] S-malonyltransferase: fabD (RZN69_20775).
Step 3: From the substrate of step 1: Acetyl-CoA <=> Acetyl-[acyl-carrier protein]. Reaction R01624. No gene is listed for this step.
Step 4: Acetyl-[acyl-carrier protein] + Malonyl-[acyl-carrier protein] <=> Acetoacetyl-[acp]. Reaction R04355 (RZN69_03540, RZN69_04420, RZN69_06945, fabF), as in step 1 of reaction sequence 1.
* Alternative to steps 3-4: Acetyl-CoA + Malonyl-[acyl-carrier protein] <=> Acetoacetyl-[acp]. Acetyl-CoA + Malonyl-[acyl-carrier protein] <=> Acetoacetyl-[acp] + CoA + CO2 (R10707, EC 2.3.1.180). Catalysed by 3-oxoacyl-[acyl-carrier-protein] synthase III: RZN69_07520, RZN69_18850.

Reaction sequence 25
Step 1: Pyruvate + Thiamin diphosphate => 2-(alpha-Hydroxyethyl)thiamine diphosphate. Pyruvate + Thiamin diphosphate <=> 2-(alpha-Hydroxyethyl)thiamine diphosphate + CO2 (R00014, EC 1.2.4.1, 2.2.1.6, 4.1.1.1). Catalysed by pyruvate dehydrogenase E1 component subunit alpha: pdhA (RZN69_04895); pyruvate dehydrogenase E1 component subunit beta: RZN69_04890; pyruvate decarboxylase: RZN69_08095; acetolactate synthase I/II/III large subunit: ilvB; acetolactate synthase I/III small subunit: ilvN.
Step 2: 2-(alpha-Hydroxyethyl)thiamine diphosphate + Enzyme N6-(lipoyl)lysine <=> [Dihydrolipoyllysine-residue acetyltransferase] S-acetyldihydrolipoyllysine + Thiamin diphosphate (R03270, EC 1.2.4.1). Catalysed by pyruvate dehydrogenase E1 component subunit alpha: pdhA; pyruvate dehydrogenase E1 component subunit beta: RZN69_04890.
Step 3: [Dihydrolipoyllysine-residue acetyltransferase] S-acetyldihydrolipoyllysine => Acetyl-CoA + Enzyme N6-(dihydrolipoyl)lysine. Acetyl-CoA + Enzyme N6-(dihydrolipoyl)lysine <=> CoA + [Dihydrolipoyllysine-residue acetyltransferase] S-acetyldihydrolipoyllysine (R02569, EC 2.3.1.12). Catalysed by pyruvate dehydrogenase E2 component (dihydrolipoyllysine-residue acetyltransferase): RZN69_04885.
* Alternative to steps 1-3: Pyruvate <=> Acetyl-CoA. Pyruvate + CoA + NAD+ <=> Acetyl-CoA + CO2 + NADH + H+ (R00209, EC 1.2.1.104). Catalysed by pyruvate dehydrogenase E1 component subunit alpha: pdhA; pyruvate dehydrogenase E1 component subunit beta: RZN69_04890; dihydrolipoyl dehydrogenase: lpdA; pyruvate dehydrogenase E2 component (dihydrolipoyllysine-residue acetyltransferase): RZN69_04885. Alternatively: 2 Reduced ferredoxin + Acetyl-CoA + CO2 + 2 H+ <=> 2 Oxidized ferredoxin + Pyruvate + CoA (R01196, EC 1.2.7.1). Catalysed by pyruvate-ferredoxin/flavodoxin oxidoreductase: nifJ (RZN69_07825). Alternatively: Pyruvate + CoA + Oxidized flavodoxin <=> Acetyl-CoA + CO2 + Reduced flavodoxin (R10866, EC 1.2.8.1). Catalysed by pyruvate-ferredoxin/flavodoxin oxidoreductase: nifJ.
Step 4: Enzyme N6-(dihydrolipoyl)lysine <=> Enzyme N6-(lipoyl)lysine. Reaction R07618 (lpdA), as in step 6 of reaction sequence 2.

Reaction sequence 26
Step 1: D-Fructose 6-phosphate <=> D-Glucosamine 6-phosphate. L-Glutamine + D-Fructose 6-phosphate <=> L-Glutamate + D-Glucosamine 6-phosphate (R00768, EC 2.6.1.16). Catalysed by glutamine---fructose-6-phosphate transaminase (isomerizing): glmS (RZN69_02645).
Step 2: D-Glucosamine 6-phosphate <=> alpha-D-Glucosamine 1-phosphate. alpha-D-Glucosamine 1-phosphate <=> D-Glucosamine 6-phosphate (R02060, EC 5.4.2.10). Catalysed by phosphoglucosamine mutase: glmM (RZN69_14455).
Step 3: alpha-D-Glucosamine 1-phosphate <=> N-Acetyl-alpha-D-glucosamine 1-phosphate. Acetyl-CoA + alpha-D-Glucosamine 1-phosphate <=> CoA + N-Acetyl-alpha-D-glucosamine 1-phosphate (R05332, EC 2.3.1.157). Catalysed by glucosamine-1-phosphate N-acetyltransferase: RZN69_21210.
Step 4: N-Acetyl-alpha-D-glucosamine 1-phosphate <=> UDP-N-acetyl-alpha-D-glucosamine. UTP + N-Acetyl-alpha-D-glucosamine 1-phosphate <=> Diphosphate + UDP-N-acetyl-alpha-D-glucosamine (R00416, EC 2.7.7.23). Catalysed by UDP-N-acetylglucosamine/UDP-N-acetylgalactosamine diphosphorylase: RZN69_04680.

Reaction sequence 27
Step 1: L-Glutamate <=> L-Glutamyl 5-phosphate. ATP + L-Glutamate <=> ADP + L-Glutamyl 5-phosphate (R00239, EC 2.7.2.11). Catalysed by glutamate 5-kinase: proB (RZN69_15330).
Step 2: L-Glutamyl 5-phosphate <=> L-Glutamate 5-semialdehyde. L-Glutamate 5-semialdehyde + Orthophosphate + NADP+ <=> L-Glutamyl 5-phosphate + NADPH + H+ (R03313, EC 1.2.1.41). Catalysed by glutamate-5-semialdehyde dehydrogenase: RZN69_12920.
Step 3: L-Glutamate 5-semialdehyde <=> (S)-1-Pyrroline-5-carboxylate. L-Glutamate 5-semialdehyde <=> (S)-1-Pyrroline-5-carboxylate + H2O (R03314). Non-enzymatic.
Step 4: (S)-1-Pyrroline-5-carboxylate <=> L-Proline. L-Proline + NADP+ <=> (S)-1-Pyrroline-5-carboxylate + NADPH + H+ (R01251, EC 1.5.1.2). Catalysed by pyrroline-5-carboxylate reductase: proC (RZN69_09320).

Reaction sequence 28
Step 1: Phosphatidate <=> CDP-diacylglycerol. CTP + Phosphatidate <=> Diphosphate + CDP-diacylglycerol (R01799, EC 2.7.7.41). Catalysed by phosphatidate cytidylyltransferase: RZN69_08055.
Step 2: CDP-diacylglycerol <=> Phosphatidylserine. CDP-diacylglycerol + L-Serine <=> CMP + Phosphatidylserine (R01800, EC 2.7.8.8). Catalysed by CDP-diacylglycerol---serine O-phosphatidyltransferase: pssA (RZN69_09035).
Step 3: Phosphatidylserine <=> Phosphatidylethanolamine. Phosphatidylserine <=> Phosphatidylethanolamine + CO2 (R02055, EC 4.1.1.65). Catalysed by phosphatidylserine decarboxylase: RZN69_04870.

Reaction sequence 29
Step 1: Carbamoyl phosphate + L-Ornithine <=> L-Citrulline. Carbamoyl phosphate + L-Ornithine <=> Orthophosphate + L-Citrulline (R01398, EC 2.1.3.3). Catalysed by ornithine carbamoyltransferase: argF (RZN69_03220).
Step 2: L-Citrulline + L-Aspartate <=> N-(L-Arginino)succinate. ATP + L-Citrulline + L-Aspartate <=> AMP + Diphosphate + N-(L-Arginino)succinate (R01954, EC 6.3.4.5). Catalysed by argininosuccinate synthase: RZN69_03215.
Step 3: N-(L-Arginino)succinate <=> L-Arginine + Fumarate. N-(L-Arginino)succinate <=> Fumarate + L-Arginine (R01086, EC 4.3.2.1). Catalysed by argininosuccinate lyase: argH (RZN69_13865).

Reaction sequence 30 (genes listed for only part of it)
Step 1: D-Glucose 1-phosphate <=> UDP-glucose. Reaction R00289. No gene is listed for this step.
Step 2: UDP-glucose <=> Amylose. Reaction R00292. No gene is listed for this step.
Step 3: From the substrate of step 1: D-Glucose 1-phosphate <=> ADP-glucose. ATP + D-Glucose 1-phosphate <=> Diphosphate + ADP-glucose (R00948, EC 2.7.7.27). Catalysed by glucose-1-phosphate adenylyltransferase: RZN69_02640.
Step 4: ADP-glucose <=> Amylose. ADP-glucose + Amylose <=> ADP + Amylose (R02421, EC 2.4.1.21). Catalysed by starch synthase: glgA (RZN69_12425).
Step 5: Amylose <=> Starch (R02110, EC 2.4.1.18). Catalysed by 1,4-alpha-glucan branching enzyme: glgB (RZN69_17180).

Reaction sequence 31
Step 1: L-Serine <=> O-Acetyl-L-serine. L-Serine + Acetyl-CoA <=> O-Acetyl-L-serine + CoA (R00586, EC 2.3.1.30). Catalysed by serine O-acetyltransferase: cysE (RZN69_02570).
Step 2: O-Acetyl-L-serine + Hydrogen sulfide <=> L-Cysteine. O-Acetyl-L-serine + Hydrogen sulfide <=> L-Cysteine + Acetate (R00897, EC 2.5.1.47). Catalysed by cysteine synthase: cysK (RZN69_21740).

Reaction sequence 32
Step 1: Acetyl-CoA <=> Acetyl phosphate. Acetyl-CoA + Orthophosphate <=> CoA + Acetyl phosphate (R00230, EC 2.3.1.8). Catalysed by phosphate acetyltransferase: RZN69_01805; putative phosphotransacetylase: RZN69_00575.
Step 2: Acetyl phosphate <=> Acetate. ATP + Acetate <=> ADP + Acetyl phosphate (R00315, EC 2.7.2.1). Catalysed by acetate kinase: RZN69_00590.

Reaction sequence 33
Step 1: Starch <=> D-Glucose 1-phosphate. Starch + Orthophosphate <=> Amylose + D-Glucose 1-phosphate (R02111, EC 2.4.1.1). Catalysed by glycogen phosphorylase: RZN69_13800; 4-alpha-glucanotransferase: malQ (RZN69_12440), malQ (RZN69_13275); pullulanase: RZN69_00080, RZN69_00465.
Step 2: D-Glucose 1-phosphate <=> D-Glucose 6-phosphate (R08639, EC 5.4.2.2). Catalysed by phosphoglucomutase: RZN69_03515.

Reaction sequence 34
Step 1: GDP-mannose <=> GDP-4-dehydro-6-deoxy-D-mannose. GDP-mannose <=> GDP-4-dehydro-6-deoxy-D-mannose + H2O (R00888, EC 4.2.1.47). Catalysed by GDPmannose 4,6-dehydratase: gmd (RZN69_07385), gmd (RZN69_21195).
Step 2: GDP-4-dehydro-6-deoxy-D-mannose <=> GDP-L-fucose. GDP-L-fucose + NADP+ <=> GDP-4-dehydro-6-deoxy-D-mannose + NADPH + H+ (R05692, EC 1.1.1.271). Catalysed by GDP-L-fucose synthase: RZN69_21190.

Reaction sequence 35
Step 1: UDP-glucose <=> UDP-glucuronate. UDP-glucose + H2O + 2 NAD+ <=> UDP-glucuronate + 2 NADH + 2 H+ (R00286, EC 1.1.1.22). Catalysed by UDPglucose 6-dehydrogenase: RZN69_07355.
Step 2: UDP-glucuronate <=> UDP-D-galacturonate (R01385, EC 5.1.3.6). Catalysed by UDP-glucuronate 4-epimerase: RZN69_07375.

Reaction sequence 36
Step 1: UDP-glucose <=> UDP-alpha-D-galactose (R00291, EC 5.1.3.2). Catalysed by UDP-glucose 4-epimerase: galE (RZN69_06905).
Step 2: UDP-alpha-D-galactose <=> UDP-alpha-D-galactofuranose (R00505, EC 5.4.99.9). Catalysed by UDP-galactopyranose mutase: glf (RZN69_00750).

The pathway described above: Metabolic pathways - Rubellicoccus peritrichatus
KEGG pathway puo01100
